# De Novo Triacylglycerol Biosynthesis TG(15:0/16:1(9Z)/18:0) (SMP0017129, PW018004)

Organism: Homo sapiens
Category: Metabolite Pathway / Metabolic

## Description
A triglyceride (TG, triacylglycerol, TAG, or triacylglyceride) is an ester derived from glycerol and three fatty acids. Triglycerides are the main constituents of body fat in humans and other animals, as well as vegetable fat. They are also present in the blood to enable the bidirectional transference of adipose fat and blood glucose from the liver, and are a major component of human skin oils. (Wikipedia) De novo biosynthesis of triglycerides is also known as the phosphatidic acid pathway, and it is mainly associated with the liver and adipose tissue. All membrane-localized enzymes are coloured dark green in the image. First, dihydroxyacetone phosphate (or glycerone phosphate) from glycolysis is used by the cytosolic enzyme glycerol-3-phosphate dehydrogenase [NAD(+)] to synthesize sn-glycerol 3-phosphate. Second, the mitochondrial outer membrane enzyme glycerol-3-phosphate acyltransferase esterifies an acyl-group to the sn-1 position of sn-glycerol 3-phosphate to form 1-acyl-sn-glycerol 3-phosphate (lysophosphatidic acid or LPA). The next three steps are localized to the endoplasmic reticulum membrane. The enzyme 1-acyl-sn-glycerol-3-phosphate acyltransferase converts LPA into phosphatidic acid (1,2-diacyl-sn-glycerol 3-phosphate) by esterifying an acyl-group to the sn-2 position of the glycerol backbone. Next, magnesium-dependent phosphatidate phosphatase catalyzes the conversion of phosphatidic acid into diacylglycerol. Last, the enzyme diacylglycerol O-acyltransferase synthesizes triacylglycerol from diacylglycerol and a fatty acyl-CoA.

## Proteins
Glycerol-3-phosphate acyltransferase 1, mitochondrial (GPAM, Q9HCL2); Glycerol-3-phosphate dehydrogenase [NAD(+)], cytoplasmic (GPD1, P21695); 1-acyl-sn-glycerol-3-phosphate acyltransferase alpha (AGPAT1, Q99943); Diacylglycerol O-acyltransferase 1 (DGAT1, O75907); Phosphatidate phosphatase LPIN1 (LPIN1, Q14693)

## Metabolites
Coenzyme A; DG(15:0/16:1(9Z)/0:0); Dihydroxyacetone phosphate; Glycerol 3-phosphate; Hydrogen Ion; LPA(15:0/0:0); NAD; NADH; PA(15:0/16:1(9Z)); Palmitoleyl-CoA; Pentadecanoyl-CoA; Phosphate; Stearoyl-CoA; TG(15:0/16:1(9Z)/18:0); Water

## Reactions and transport
1. NADH + Dihydroxyacetone phosphate + Hydrogen Ion => NAD + Glycerol 3-phosphate; catalyst: Glycerol-3-phosphate dehydrogenase [NAD(+)], cytoplasmic (GPD1)
2. Pentadecanoyl-CoA + Glycerol 3-phosphate => Coenzyme A + LPA(15:0/0:0); catalyst: Glycerol-3-phosphate acyltransferase 1, mitochondrial (GPAM)
3. LPA(15:0/0:0) + Palmitoleyl-CoA => Coenzyme A + PA(15:0/16:1(9Z)); catalyst: 1-acyl-sn-glycerol-3-phosphate acyltransferase alpha (AGPAT1)
4. Water + PA(15:0/16:1(9Z)) => DG(15:0/16:1(9Z)/0:0) + Phosphate; catalyst: Phosphatidate phosphatase LPIN1 (LPIN1)
5. Stearoyl-CoA + DG(15:0/16:1(9Z)/0:0) => TG(15:0/16:1(9Z)/18:0) + Coenzyme A; catalyst: Diacylglycerol O-acyltransferase 1 (DGAT1)

## Linked pathways
Glycolysis via Dihydroxyacetone phosphate

## References
PMID 18238778, PMID 21873652, PMID 16214399, PMID 8944226, PMID 24549054, PMID 7772607, PMID 14702039, PMID 17974005